Cardiolipin Biosynthesis CL(a-13:0/14:0/22:0/i-24:0) (SMP0230678)

Organism: Homo sapiens
Category: Metabolite Pathway / Metabolic

Summary
Cardiolipin (CL) is an important component of the inner mitochondrial membrane where it constitutes about 20% of the total lipid composition. It is essential for the optimal function of numerous enzymes that are involved in mitochondrial energy metabolism (Wikipedia). Cardiolipin biosynthesis occurs mainly in the mitochondria, but there also exists an alternative synthesis route for CDP-diacylglycerol that takes place in the endoplasmic reticulum. This second route may supplement this pathway. All membrane-localized enzymes are coloured dark green in the image. First, dihydroxyacetone phosphate (or glycerone phosphate) from glycolysis is used by the cytosolic enzyme glycerol-3-phosphate dehydrogenase [NAD(+)] to synthesize sn-glycerol 3-phosphate. Second, the mitochondrial outer membrane enzyme glycerol-3-phosphate acyltransferase esterifies an acyl-group to the sn-1 position of sn-glycerol 3-phosphate to form 1-acyl-sn-glycerol 3-phosphate (lysophosphatidic acid or LPA). Third, the enzyme 1-acyl-sn-glycerol-3-phosphate acyltransferase converts LPA into phosphatidic acid (PA or 1,2-diacyl-sn-glycerol 3-phosphate) by esterifying an acyl-group to the sn-2 position of the glycerol backbone. PA is then transferred to the inner mitochondrial membrane to continue cardiolipin synthesis. Fourth, magnesium-dependent phosphatidate cytidylyltransferase catalyzes the conversion of PA into CDP-diacylglycerol. Fifth, CDP-diacylglycerol--glycerol-3-phosphate 3-phosphatidyltransferase synthesizes phosphatidylglycerophosphate (PGP). Sixth, phosphatidylglycerophosphatase and protein-tyrosine phosphatase dephosphorylates PGP to form phosphatidylglycerol (PG). Last, cardiolipin synthase catalyzes the synthesis of cardiolipin by transferring a phosphatidyl group from a second CDP-diacylglycerol to PG. It requires a divalent metal cation cofactor.

Reactions among these elements
1. Dihydroxyacetone phosphate + NADH => Glycerol 3-phosphate + NAD; catalysed by Glycerol-3-phosphate dehydrogenase [NAD(+)], cytoplasmic (GPD1)
2. Anteisotridecanoyl-CoA + Glycerol 3-phosphate => Coenzyme A + LysoPA(a-13:0/0:0); catalysed by Glycerol-3-phosphate acyltransferase (GPAM)

Proteins
Glycerol-3-phosphate dehydrogenase [NAD(+)], cytoplasmic (GPD1, P21695); 1-Acyl-sn-glycerol-3-phosphate acyltransferase epsilon (AGPAT5, Q9NUQ2); Phosphatidate cytidylyltransferase 2 (CDS2, O95674); CDP-diacylglycerol--glycerol-3-phosphate 3-phosphatidyltransferase, mitochondrial (PGS1, Q32NB8); Phosphatidylglycerophosphatase and protein-tyrosine phosphatase 1 (PTPMT1, Q8WUK0); Cardiolipin synthase (CRLS1, Q9UJA2); Glycerol-3-phosphate acyltransferase

Genes in the diagram
GPAM

Metabolites
Anteisotridecanoyl-CoA; Coenzyme A; Cytidine monophosphate; Cytidine triphosphate; Dihydroxyacetone phosphate; Glycerol 3-phosphate; Hydrogen Ion; LysoPA(a-13:0/0:0); NAD; NADH; PG(16:0/16:0); Phosphate; Pyrophosphate; Tetradecanoyl-CoA ; Water

References
PMID 16678169, PMID 21173190, PMID 22409430, PMID 16460752, PMID 24549054, PMID 7772607, PMID 14702039, PMID 17974005